Folate metabolism in Enterococcus faecalis ERV25
Subsystem of AGORA2 Enterococcus faecalis ERV25, a genome-scale metabolic model of Enterococcus faecalis ERV25, version 2.01. It holds 27 reactions and 32 genes.

reaction | equation | compartment | EC | gene rule | PMID
ADCS: 4-amino-4-deoxychorismate synthase | chorismate + L-glutamine => 4-amino-4-deoxychorismate + L-glutamate | cytosol | 2.6.1.85 | - | -
ADCL: 4-aminobenzoate synthase | 4-amino-4-deoxychorismate => 4-Aminobenzoate + H+ + Pyruvate | cytosol | 4.1.3.38 | WP_002415850.1 | -
DHPS: dihydropteroate synthase | 2-Amino-4-hydroxy-6-hydroxymethyl-7,8-dihydropteridine + 4-Aminobenzoate => Dihydropteroate + H2O | cytosol | 2.5.1.15 | (HMPREF1331_RS17215 or WP_002418388.1) or WP_002379447.1 | -
DHFS: dihydrofolate synthase | ATP + Dihydropteroate + L-glutamate => ADP + 7,8-Dihydrofolate + H+ + phosphate | cytosol | 6.3.2.12 | 1134788.3.128_11_19.peg | -
DHFOR2: dihydrofolate reductase | 7,8-Dihydrofolate + NADP+ <=> Folate + NADPH | cytosol | 1.5.1.3 | WP_002383908.1 or HMPREF1331_RS11850 or WP_002360302.1 or HMPREF1331_RS07385 | -
DHFR: Dihydrofolate Reductase | 7,8-Dihydrofolate + H+ + NADPH <=> NADP+ + 5,6,7,8-Tetrahydrofolate | cytosol | 1.5.1.3 | 1134788.3.1155_12.peg or 1134788.3.1573_12.peg or 1134788.3.715_12.peg | -
5MTHFGLUNFT: 5-Formyltetrahydrofolate:L-glutamate N-formiminotransferase | 5-formyltetrahydrofolate(2-) + L-glutamate <=> H+ + N-Formyl-L-glutamate + 5,6,7,8-Tetrahydrofolate | cytosol | - | WP_002383238.1 or HMPREF1331_RS17545 | -
FPGS_tm: TetrahydrofolateL-glutamate gamma-ligase (ADP-forming) | ATP + L-glutamate + 5,6,7,8-Tetrahydrofolate => ADP + H+ + phosphate + Tetrahydrofolyl-[Glu](2) | cytosol | 6.3.2.17 | 1134788.3.128_11_19.peg | -
FTHFL: Formate-Tetrahydrofolate Ligase | ATP + Formate + 5,6,7,8-Tetrahydrofolate => 10-Formyltetrahydrofolate + ADP + phosphate | cytosol | 6.3.2.17 | WP_002382386.1 or HMPREF1331_RS06685 | -
FPGS7: Folylpolyglutamate Synthetase (10Fthf) | 10-Formyltetrahydrofolate + ATP + 4 L-glutamate => 10-formyltetrahydrofolate-[Glu](5) + ADP + 3 H2O + H+ + phosphate | cytosol | 6.3.2.17 | HMPREF1331_RS04410 and HMPREF1331_RS04410 | -
MTHFC: Methenyltetrahydrofolate Cyclohydrolase | H2O + 5,10-Methenyltetrahydrofolate <=> 10-Formyltetrahydrofolate + H+ | cytosol | 3.5.4.9 | (HMPREF1331_RS06685 or WP_002382386.1) or (HMPREF1331_RS09250 and HMPREF1331_RS09250) | -
GLUFORT: Glutamate formiminotransferase (EC 2.1.2.5) @ Glutamate formyltransferase | 5-Formiminotetrahydrofolate + L-glutamate <=> N-Formimidoyl-L-glutamate + H+ + 5,6,7,8-Tetrahydrofolate | cytosol | 2.1.2.5 | WP_002383238.1 or HMPREF1331_RS17545 | -
GLYCL: Glycine Cleavage System | Glycine + NAD+ + 5,6,7,8-Tetrahydrofolate => CO2 + 5,10-Methylenetetrahydrofolate + NADH + Ammonium | cytosol | 2.1.2.10 | WP_002369276.1 or HMPREF1331_RS06430 | -
METFR: methylenetetrahydrofolate reductase NADPH2 | 5-Methyltetrahydrofolate + NADP+ <=> 2 H+ + 5,10-Methylenetetrahydrofolate + NADPH | cytosol | 1.5.1.20 | - | -
MTHFD: Methylenetetrahydrofolate Dehydrogenase (NADP) | 5,10-Methylenetetrahydrofolate + NADP+ <=> 5,10-Methenyltetrahydrofolate + NADPH | cytosol | 1.5.1.5 | HMPREF1331_RS09250 and HMPREF1331_RS09250 | -
FOMETR: aminomethyltransferase | 5-formyltetrahydrofolate(2-) + H+ <=> H2O + 5,10-Methenyltetrahydrofolate | cytosol | - | WP_002369276.1 or HMPREF1331_RS06430 | -
THFHL: rxn03005 | N2-Formyl-N1-(5-phospho-D-ribosyl)glycinamide + 2 H+ + 5,6,7,8-Tetrahydrofolate <=> N1-(5-Phospho-D-ribosyl)glycinamide + H2O + 5,10-Methenyltetrahydrofolate | cytosol | - | HMPREF1331_RS06430 or WP_002369276.1 | -
FOLD3: dihydropteroate synthase | 2-Amino-4-hydroxy-6-hydroxymethyl-7,8-dihydropteridine diphosphate + 4-Aminobenzoate => Dihydropteroate + Diphosphate | cytosol | 2.5.1.15 | 1134788.3.2605.peg | -
AKP1: alkaline phosphatase (Dihydroneopterin) | 7,8-dihydroneopterin 3-triphosphate(4-) + 3 H2O => Dihydroneopterin + 2 H+ + 3 phosphate | cytosol | 3.1.3.1 | HMPREF1331_RS04290 or WP_002361977.1 or WP_010715449.1 | -
DHNPA: dihydroneopterin aldolase | Dihydroneopterin => 2-Amino-4-hydroxy-6-hydroxymethyl-7,8-dihydropteridine + glycolaldehyde | cytosol | 4.1.2.25 | 1134788.3.2609_7.peg | -
HPPK: 2-amino-4-hydroxy-6-hydroxymethyldihydropteridine diphosphokinase | 2-Amino-4-hydroxy-6-hydroxymethyl-7,8-dihydropteridine + ATP => 2-Amino-4-hydroxy-6-hydroxymethyl-7,8-dihydropteridine diphosphate + AMP + H+ | cytosol | 2.7.6.3 | 1134788.3.2608.peg | -
DAPMDH: Meso-diaminopimelate D-dehydrogenase | meso-2,6-Diaminoheptanedioate + H2O + NADP+ <=> H+ + L-2-Amino-6-oxopimelate + NADPH + Ammonium | cytosol | 1.4.1.16 | 1134788.3.783.peg | -
FTHFCL: 5-Formethyltetrahydrofolate Cyclo-Ligase | 5-formyltetrahydrofolate(2-) + ATP => ADP + 5,10-Methenyltetrahydrofolate + phosphate | cytosol | 6.3.3.2 | HMPREF1331_RS14070 or WP_002382474.1 | -
r0120: GTP 7, 8-8, 9-Dihydrolase | GTP + H2O => Formamidopyrimidine nucleoside triphosphate | cytosol | 3.5.4.16 | HMPREF1331_RS17225 or (WP_002382191.1 or HMPREF1331_RS11010) | -
r0775: Formamidopyrimidine Nucleoside Triphosphate 7, 8-8, 9-Dihydrolase | Formamidopyrimidine nucleoside triphosphate + H2O => 2,5-Diaminopyrimidine nucleoside triphosphate + Formate + H+ | cytosol | 3.5.4.16 | HMPREF1331_RS17225 or (HMPREF1331_RS11010 or WP_002382191.1) | -
r0777: GTP 7, 8-8, 9-Dihydrolase | 2,5-Diaminopyrimidine nucleoside triphosphate => 2,5-Diamino-6-(5-triphosphoryl-3,4-trihydroxy-2-oxopentyl)- amino-4-oxopyrimidine | cytosol | 3.5.4.16 | HMPREF1331_RS17225 or (WP_002382191.1 or HMPREF1331_RS11010) | -
r0708: 2-Amino-4-Hydroxy-6- (Erythro-1, 2, 3-Trihydroxypropyl) Dihydropteridine Triphosphate 7, 8-8, 9-Dihydrolase | 7,8-dihydroneopterin 3-triphosphate(4-) + H2O => 2,5-Diamino-6-(5-triphosphoryl-3,4-trihydroxy-2-oxopentyl)- amino-4-oxopyrimidine | cytosol | 3.5.4.16 | HMPREF1331_RS17225 or (WP_002382191.1 or HMPREF1331_RS11010) | -

Genes: WP_002383238.1, HMPREF1331_RS17545, WP_002415850.1, HMPREF1331_RS04290, WP_002361977.1, WP_010715449.1, 1134788.3.783.peg, WP_002383908.1, HMPREF1331_RS11850, WP_002360302.1, HMPREF1331_RS07385, 1134788.3.1155_12.peg, 1134788.3.1573_12.peg, 1134788.3.715_12.peg, 1134788.3.128_11_19.peg, 1134788.3.2609_7.peg, HMPREF1331_RS17215, WP_002418388.1, WP_002379447.1, 1134788.3.2605.peg, WP_002369276.1, HMPREF1331_RS06430, HMPREF1331_RS04410, HMPREF1331_RS14070, WP_002382474.1, WP_002382386.1, HMPREF1331_RS06685, 1134788.3.2608.peg, HMPREF1331_RS09250, HMPREF1331_RS17225, WP_002382191.1, HMPREF1331_RS11010